L-lysine biosynthesis III in an organism or community that the file does not name
Subsystem of GCA_029023785.1 (dienerlab/2026_strain_course), a genome-scale metabolic model of an organism or community that the file does not name. It holds 4 reactions and 4 genes.

- H+ + meso-2,6-Diaminopimelate → CO2 + L-Lysine in the cytosol. meso-2,6-diaminoheptanedioate carboxy-lyase (L-lysine-forming) (EC 4.1.1.20), encoded by CP118955_1_409.
- ATP + L-Aspartate ⇌ ADP + 4-Phospho-L-aspartate in the cytosol. ATP:L-aspartate 4-phosphotransferase (EC 2.7.2.4), encoded by CP118955_1_415.
- Phosphate + NADP + L-Aspartate4-semialdehyde ⇌ H+ + NADPH + 4-Phospho-L-aspartate in the cytosol. L-Aspartate-4-semialdehyde:NADP+ oxidoreductase (phosphorylating) (EC 1.2.1.11), encoded by CP118955_1_414.
- Pyruvate + L-Aspartate4-semialdehyde → H2O + H+ + (2S,4S)-4-Hydroxy-2,3,4,5-tetrahydrodipicolinate in the cytosol. L-Aspartate-4-semialdehyde hydro-lyase (adding pyruvate and cyclizing) (EC 4.3.3.7), encoded by CP118955_1_411.

Genes: CP118955_1_409, CP118955_1_415, CP118955_1_414, CP118955_1_411